reference_database_700 (csiro/PLUM): Cofactor and Prosthetic Group Biosynthesis
Organism: Pseudomonas aeruginosa PAO1
21 reactions and 19 genes.
The model file names no subsystems; reactions are grouped by the subsystem or pathway that their identifiers have in BiGG, VMH, KEGG or MetaCyc, so a group may be only a fragment of its pathway.

1. S-adenosylmethione:2-demethylmenaquinone methyltransferase
   2-Demethylmenaquinone 8 + S-Adenosyl-L-methionine → S-Adenosyl-L-homocysteine + Menaquinone 8 + H+  (cytosol)
   Genes: PA1772

2. chorismate pyruvate lyase, EC 4.1.3.40
   Chorismate → 4-Hydroxybenzoate + Pyruvate  (cytosol)
   Genes: PA5357

3. 2,3-dihydroxybenzoate adenylate synthase, EC 2.7.7.58
   2,3-Dihydroxybenzoate + ATP + H+ ⇌ (2,3-Dihydroxybenzoyl)adenylate + Diphosphate  (cytosol)

4. NAD kinase, EC 2.7.1.23
   ATP + Nicotinamide adenine dinucleotide → ADP + H+ + Nicotinamide adenine dinucleotide phosphate  (cytosol)
   Genes: PA3088

5. 3-octaprenyl-4-hydroxybenzoate carboxy-lyase, EC 4.1.1.98
   3-Octaprenyl-4-hydroxybenzoate + H+ → 2-Octaprenylphenol + CO2  (cytosol)
   Genes: PA0254 or PA5237

6. pyrimidine phosphatase, EC 3.1.3.-, 3.1.3.104
   5-Amino-6-(5'-phosphoribitylamino)uracil + H2O → 4-(1-D-Ribitylamino)-5-aminouracil + Phosphate  (cytosol)
   Genes: aceK

7. pantothenate kinase, EC 2.7.1.33
   (R)-Pantothenate + ATP → D-4'-Phosphopantothenate + ADP + H+  (cytosol)
   Genes: PA0724

8. protoporphyrinogen oxidase, EC 1.3.3.4
   Protoporphyrinogen IX + 1.5 O2 → Protoporphyrin + 3 H2O  (cytosol)
   Genes: PA5257 or hemK

9. quinolinate synthase, EC 2.5.1.72
   Iminoaspartate + Dihydroxyacetone phosphate → Quinolinate + 2 H2O + Phosphate  (cytosol)
   Genes: nadA

10. o-succinylbenzoate-CoA ligase, EC 6.2.1.26
   o-Succinylbenzoate + ATP + Coenzyme A → AMP + Diphosphate + O-Succinylbenzoyl-CoA  (cytosol)
   Genes: PA1617 or PA3924 or PA1215 or PA3860 or PA2557 or PA4198 or fadD1 or fadD2

11. naphthoate synthase, EC 4.1.3.36
   O-Succinylbenzoyl-CoA → 1,4-Dihydroxy-2-naphthoate + Coenzyme A  (cytosol)
   Genes: liuC

12. Molybdenum cofactor synthase
   Molybdate + Adenylated molybdopterin + 2 H+ → Molybdenum cofactor + AMP + Cu2+ + H2O  (cytosol)

13. Pyridoxal 5-phosphate phosphatase, EC 3.1.3.74
   Pyridoxal 5'-phosphate + H2O → Pyridoxal + Phosphate  (cytosol)

14. 2-succinyl-6-hydroxy-2,4-cyclohexadiene 1-carboxylate synthase
   Isochorismate + Succinate semialdehyde-thiamin diphosphate anion → 2-Succinyl-6-hydroxy-2,4-cyclohexadiene-1-carboxylate + Pyruvate + Thiamine diphosphate  (cytosol)

15. Acidphosphatase, EC 3.1.3.2
   Thiamine diphosphate + 2 H2O → H+ + 2 Phosphate + Thiamin  (cytosol)

16. 1-hydroxy-2-methyl-2-(E)-butenyl 4-diphosphate reductase (ipdp), EC 1.17.1.2
   1-hydroxy-2-methyl-2-(E)-butenyl 4-diphosphate + H+ + Nicotinamide adenine dinucleotide - reduced → H2O + Isopentenyl diphosphate + Nicotinamide adenine dinucleotide  (cytosol)

17. NMN nucleosidase, EC 3.2.2.14
   NMN C11H14N2O8P + H2O → Nicotinamide + Alpha-D-Ribose 5-phosphate + H+  (cytosol)

18. Cobalt precorrin 7 methyltransferase decarboxylase
   Cobalt-precorrin-7 + S-Adenosyl-L-methionine → Cobalt-precorrin-8x + S-Adenosyl-L-homocysteine + CO2  (cytosol)

19. 3,4-Dihydroxy-2-butanone-4-phosphate synthase, EC 4.1.99.12
   D-Ribulose 5-phosphate → 3,4-dihydroxy-2-butanone 4-phosphate + Formate + H+  (cytosol)

20. SUF [4Fe-4S] Reduction
   SufBCD with two bound [2Fe-2S] clusters + FADH2 + 2 H+ → SufBCD with bound [4Fe-4S] cluster + FAD  (cytosol)

21. Adenosylcobyric acid synthase
   Adenosyl-cobyrinate-a-c-diamide + 4 ATP + 4 L-Glutamine + 4 H2O → Adenosylcobyric-acid + 4 ADP + 4 L-Glutamate + 4 H+ + 4 Phosphate  (cytosol)

Genes: PA1772, PA5357, PA3088, liuC, PA0254, PA5237, aceK, PA0724, PA5257, hemK, nadA, PA1617, PA3924, PA1215, PA3860, PA2557, PA4198, fadD1, fadD2